One subsystem of SRR9275157.asm1 (Gibbons-Lab/2021_microbiome_course_data), a genome-scale metabolic model of an organism or community that the file does not name: 8 reactions and 8 genes.
The model file names no subsystems; reactions are grouped by the subsystem or pathway that their identifiers have in BiGG, VMH, KEGG or MetaCyc, so a group may be only a fragment of its pathway.

1. Adenylate kinase (d form)
   DAMP + DATP <-> 2 DADP  (cytosol)
   Genes: k141_182_11

2. ADPglucose diphosphatase, EC 3.6.1.13, 3.6.1.21, 3.6.1.9
   ADPglucose + H2O -> AMP + D-Glucose 1-phosphate + 2 H+  (cytosol)
   Genes: k141_188_18

3. 3'-Phospho-5'-adenylyl sulfate 3'-phosphohydrolase, EC 3.1.3.7
   H2O + 3'-Phosphoadenylyl sulfate -> Adenosine 5'-phosphosulfate + Phosphate  (cytosol)
   Genes: k141_46_64

4. Adenylate kinase
   CMP + CTP <-> 2 CDP  (cytosol)
   Genes: k141_182_11

5. Adenylate kinase
   CTP + DCMP <-> CDP + DCDP  (cytosol)
   Genes: k141_182_11

6. Nucleoside-diphosphatase (dUDP), EC 3.6.1.23
   DUDP + H2O -> DUMP + H+ + Phosphate  (cytosol)
   Genes: k141_139_44

7. Nucleoside-diphosphate kinase (ATP dIDP), EC 2.7.4.6
   ATP + DIDP; 2'-deoxyinosine-5'-diphosphate(3-) <-> ADP + DITP(4-)  (cytosol)
   Genes: k141_182_11 or k141_99_13

8. Sulfate adenylyltransferase, EC 2.7.7.4
   ATP + H+ + Sulfate -> Adenosine 5'-phosphosulfate + Diphosphate  (cytosol)
   Genes: k141_46_62 or (k141_46_60 and k141_46_61)

Subsystem: Nucleotides